One subsystem of KBase model GCF_000092845.1, a genome-scale metabolic model of Brachyspira murdochii DSM 12563: 11 reactions and 6 genes.
The model file names no subsystems; reactions are grouped by the subsystem or pathway that their identifiers have in BiGG, VMH, KEGG or MetaCyc, so a group may be only a fragment of its pathway.

1. ATP:pantothenate 4'-phosphotransferase, EC 2.7.1.33
   ATP + PAN <-> ADP + H+ + 4-phosphopantothenate  (cytosol)
   Genes: BMUR_RS05160

2. (R)-4'-Phosphopantothenate:L-cysteine ligase, EC 6.3.2.5
   CTP + L-Cysteine + 4-phosphopantothenate -> PPi + CMP + 2 H+ + (R)-4'-Phosphopantothenoyl-L-cysteine  (cytosol)
   Genes: BMUR_RS08375

3. N-[(R)-4'-Phosphopantothenoyl]-L-cysteine carboxy-lyase, EC 4.1.1.36
   H+ + (R)-4'-Phosphopantothenoyl-L-cysteine -> CO2 + Phosphopantetheine  (cytosol)
   Genes: BMUR_RS08375

4. ATP:pantetheine-4'-phosphate adenylyltransferase, EC 2.7.7.3
   ATP + Phosphopantetheine <-> PPi + Dephospho-CoA  (cytosol)
   Genes: BMUR_RS04215

5. ATP:dephospho-CoA 3'-phosphotransferase, EC 2.7.1.24
   ATP + Dephospho-CoA -> ADP + CoA + H+  (cytosol)
   Genes: BMUR_RS12245

6. (R)-4'-Phosphopantothenate:L-cysteine ligase, EC 6.3.2.5, 6.3.2.51
   ATP + L-Cysteine + 4-phosphopantothenate -> PPi + AMP + 2 H+ + (R)-4'-Phosphopantothenoyl-L-cysteine  (cytosol)
   Genes: BMUR_RS08375

7. (R)-Pantoate:NADP+ 2-oxidoreductase, EC 1.1.1.169
   NADP + Pantoate <-> NADPH + H+ + 2-Dehydropantoate  (cytosol)
   Genes: BMUR_RS11125

8. 2,3-Dihydroxy-3-methylbutanoate:NADP+ oxidoreductase (isomerizing), EC 1.1.1.86
   NADPH + H+ + ALCTT <-> NADP + 2,3-Dihydroxy-isovalerate  (cytosol)
   Genes: BMUR_RS11125

9. 2,3-Dihydroxy-3-methylbutanoate hydro-lyase, EC 4.2.1.9
   2,3-Dihydroxy-isovalerate -> H2O + 3-Methyl-2-oxobutanoate  (cytosol)
   Genes: BMUR_RS00270

10. 5,10-Methylenetetrahydrofolate:3-methyl-2-oxobutanoate hydroxymethyltransferase, EC 2.1.2.11
   H2O + 3-Methyl-2-oxobutanoate + 5-10-Methylenetetrahydrofolate -> Tetrahydrofolate + 2-Dehydropantoate  (cytosol)

11. CoA:apo-[acyl-carrier-protein] pantetheinephosphotransferase, EC 2.7.8.-, 2.7.8.7
   CoA + apo-ACP -> Adenosine 3-5-bisphosphate + ACP  (cytosol)

Genes: BMUR_RS08375, BMUR_RS00270, BMUR_RS12245, BMUR_RS04215, BMUR_RS05160, BMUR_RS11125

Subsystem: Pantothenate and CoA biosynthesis